One subsystem of HOP_92_Zielinski_2017_core (PhysiCelldFBA/dfba_sbml_models), a genome-scale metabolic model of Homo sapiens: 5 reactions and 56 genes.
The model file names no subsystems; reactions are grouped by the subsystem or pathway that their identifiers have in BiGG, VMH, KEGG or MetaCyc, so a group may be only a fragment of its pathway.

1. thioredoxin reductase (NADPH), EC 1.6.4.5, 1.8.1.9
   H+ + NADPH + Oxidized thioredoxin => NADP+ + Reduced thioredoxin  (cytosol)
   Genes: TXNRD1 or TXNRD1 or TXNRD1 or TXNRD1

2. NADH2 u10m
   5 H+ [mitochondrion] + NADH [mitochondrion] + Ubiquinone-10 [mitochondrion] => NAD+ [mitochondrion] + Ubiquinol-10 [mitochondrion] + 4 H+ [t]
   Genes: (NDUFA12 and NDUFA13 and MT-ND1 and MT-ND2 and MT-ND3 and MT-ND4 and MT-ND4L and MT-ND5 and MT-ND6 and NDUFA1 and NDUFA10 and NDUFA11 and NDUFA2 and NDUFA3 and COXFA4 and NDUFA5 and NDUFA6 and NDUFA7 and NDUFA8 and NDUFA9 and NDUFAB1 and NDUFB1 and NDUFB10 and NDUFB2 and NDUFB3 and NDUFB4 and NDUFB5 and NDUFB6 and NDUFB7 and NDUFB8 and NDUFB9 and NDUFC1 and NDUFC2 and NDUFS1 and NDUFS2 and NDUFS3 and NDUFS4 and NDUFS5 and NDUFS6 and NDUFS7 and NDUFS8 and NDUFV1 and NDUFV2 and NDUFV3 and TUSC3) or (NDUFA12 and NDUFA13 and MT-ND1 and MT-ND2 and MT-ND3 and MT-ND4 and MT-ND4L and MT-ND5 and MT-ND6 and NDUFA1 and NDUFA10 and NDUFA11 and NDUFA2 and NDUFA3 and COXFA4 and NDUFA5 and NDUFA6 and NDUFA7 and NDUFA8 and NDUFA9 and NDUFAB1 and NDUFB1 and NDUFB10 and NDUFB2 and NDUFB3 and NDUFB4 and NDUFB5 and NDUFB6 and NDUFB7 and NDUFB8 and NDUFB9 and NDUFC1 and NDUFC2 and NDUFS1 and NDUFS2 and NDUFS3 and NDUFS4 and NDUFS5 and NDUFS6 and NDUFS7 and NDUFS8 and NDUFV1 and NDUFV2 and NDUFV3 and TUSC3) or (NDUFA12 and NDUFA13 and MT-ND1 and MT-ND2 and MT-ND3 and MT-ND4 and MT-ND4L and MT-ND5 and MT-ND6 and NDUFA1 and NDUFA10 and NDUFA11 and NDUFA2 and NDUFA3 and COXFA4 and NDUFA5 and NDUFA6 and NDUFA7 and NDUFA8 and NDUFA9 and NDUFAB1 and NDUFB1 and NDUFB10 and NDUFB2 and NDUFB3 and NDUFB4 and NDUFB5 and NDUFB6 and NDUFB7 and NDUFB8 and NDUFB9 and NDUFC1 and NDUFC2 and NDUFS1 and NDUFS2 and NDUFS3 and NDUFS4 and NDUFS5 and NDUFS6 and NDUFS7 and NDUFS8 and NDUFV1 and NDUFV2 and NDUFV3 and TUSC3) or (NDUFA12 and NDUFA13 and MT-ND1 and MT-ND2 and MT-ND3 and MT-ND4 and MT-ND4L and MT-ND5 and MT-ND6 and NDUFA1 and NDUFA10 and NDUFA11 and NDUFA2 and NDUFA3 and COXFA4 and NDUFA5 and NDUFA6 and NDUFA7 and NDUFA8 and NDUFA9 and NDUFAB1 and NDUFB1 and NDUFB10 and NDUFB2 and NDUFB3 and NDUFB4 and NDUFB5 and NDUFB6 and NDUFB7 and NDUFB8 and NDUFB9 and NDUFC1 and NDUFC2 and NDUFS1 and NDUFS2 and NDUFS3 and NDUFS4 and NDUFS5 and NDUFS6 and NDUFS7 and NDUFS8 and NDUFV1 and NDUFV2 and NDUFV3 and TUSC3) or (NDUFA12 and NDUFA13 and MT-ND1 and MT-ND2 and MT-ND3 and MT-ND4 and MT-ND4L and MT-ND5 and MT-ND6 and NDUFA1 and NDUFA10 and NDUFA11 and NDUFA2 and NDUFA3 and COXFA4 and NDUFA5 and NDUFA6 and NDUFA7 and NDUFA8 and NDUFA9 and NDUFAB1 and NDUFB1 and NDUFB10 and NDUFB2 and NDUFB3 and NDUFB4 and NDUFB5 and NDUFB6 and NDUFB7 and NDUFB8 and NDUFB9 and NDUFC1 and NDUFC2 and NDUFS1 and NDUFS2 and NDUFS3 and NDUFS4 and NDUFS5 and NDUFS6 and NDUFS7 and NDUFS8 and NDUFV1 and NDUFV2 and NDUFV3 and TUSC3) or (NDUFA12 and NDUFA13 and MT-ND1 and MT-ND2 and MT-ND3 and MT-ND4 and MT-ND4L and MT-ND5 and MT-ND6 and NDUFA1 and NDUFA10 and NDUFA11 and NDUFA2 and NDUFA3 and COXFA4 and NDUFA5 and NDUFA6 and NDUFA7 and NDUFA8 and NDUFA9 and NDUFAB1 and NDUFB1 and NDUFB10 and NDUFB2 and NDUFB3 and NDUFB4 and NDUFB5 and NDUFB6 and NDUFB7 and NDUFB8 and NDUFB9 and NDUFC1 and NDUFC2 and NDUFS1 and NDUFS2 and NDUFS3 and NDUFS4 and NDUFS5 and NDUFS6 and NDUFS7 and NDUFS8 and NDUFV1 and NDUFV2 and NDUFV3 and TUSC3) or (NDUFA12 and NDUFA13 and MT-ND1 and MT-ND2 and MT-ND3 and MT-ND4 and MT-ND4L and MT-ND5 and MT-ND6 and NDUFA1 and NDUFA10 and NDUFA11 and NDUFA2 and NDUFA3 and COXFA4 and NDUFA5 and NDUFA6 and NDUFA7 and NDUFA8 and NDUFA9 and NDUFAB1 and NDUFB1 and NDUFB10 and NDUFB2 and NDUFB3 and NDUFB4 and NDUFB5 and NDUFB6 and NDUFB7 and NDUFB8 and NDUFB9 and NDUFC1 and NDUFC2 and NDUFS1 and NDUFS2 and NDUFS3 and NDUFS4 and NDUFS5 and NDUFS6 and NDUFS7 and NDUFS8 and NDUFV1 and NDUFV2 and NDUFV3 and TUSC3) or (NDUFA12 and NDUFA13 and MT-ND1 and MT-ND2 and MT-ND3 and MT-ND4 and MT-ND4L and MT-ND5 and MT-ND6 and NDUFA1 and NDUFA10 and NDUFA11 and NDUFA2 and NDUFA3 and COXFA4 and NDUFA5 and NDUFA6 and NDUFA7 and NDUFA8 and NDUFA9 and NDUFAB1 and NDUFB1 and NDUFB10 and NDUFB2 and NDUFB3 and NDUFB4 and NDUFB5 and NDUFB6 and NDUFB7 and NDUFB8 and NDUFB9 and NDUFC1 and NDUFC2 and NDUFS1 and NDUFS2 and NDUFS3 and NDUFS4 and NDUFS5 and NDUFS6 and NDUFS7 and NDUFS8 and NDUFV1 and NDUFV2 and NDUFV3 and TUSC3)

3. ATP synthase (four protons for one ATP), EC 3.6.3.14
   ADP [mitochondrion] + Phosphate [mitochondrion] + 4 H+ [t] => ATP [mitochondrion] + 3 H+ [mitochondrion] + H2O [mitochondrion]

4. CYOR u10m
   2 Ferricytochrome c [mitochondrion] + 2 H+ [mitochondrion] + Ubiquinol-10 [mitochondrion] => 2 Ferrocytochrome C [mitochondrion] + Ubiquinone-10 [mitochondrion] + 4 H+ [t]
   Genes: (CYC1 and MT-CYB and UQCR10 and UQCRQ and UQCR11 and UQCRB and UQCRC1 and UQCRC2 and UQCRFS1 and UQCRH) or (CYC1 and MT-CYB and UQCR10 and UQCRQ and UQCR11 and UQCRB and UQCRC1 and UQCRC2 and UQCRFS1 and UQCRH)

5. Cytochromecoxidase,mitochondrialComplexIV, EC 1.9.3.1
   4 Ferrocytochrome C [mitochondrion] + 8 H+ [mitochondrion] + O2 [mitochondrion] => 4 Ferricytochrome c [mitochondrion] + 2 H2O [mitochondrion] + 4 H+ [t]
   Genes: (UQCRC1 and UQCRH and MT-CYB and UQCR11 and UQCR10 and UQCRC2 and CYC1 and UQCRFS1 and UQCRQ and UQCRB) or (UQCRC1 and UQCRH and UQCR10 and UQCR11 and MT-CYB and UQCRC2 and UQCRFS1 and CYC1 and UQCRQ and UQCRB)

Subsystem: Oxidative Phosphorylation